Fructose and mannose metabolism in Micrococcus luteus (strain ATCC 4698 / DSM 20030 / JCM 1464 / NBRC 3333 / NCIMB 9278 / NCTC 2665 / VKM Ac-2230)
Subsystem of Path2Models BMID000000140451, a genome-scale metabolic model of Micrococcus luteus (strain ATCC 4698 / DSM 20030 / JCM 1464 / NBRC 3333 / NCIMB 9278 / NCTC 2665 / VKM Ac-2230). It holds 12 reactions and 24 genes.
The model assigns no subsystems; reactions are grouped by the KEGG pathway of their KEGG reaction, so a group may be only a fragment of its pathway. Arrows are two-way because the pipeline did not curate directions.

reaction | equation | compartment | EC | gene rule | PMID
MNXR2184_i: D-fructose-1,6-bisphosphate D-glyceraldehyde-3-phosphate-lyase (glycerone-phosphate-forming) | D-fructofuranose 1,6-bisphosphate(4-) <-> D-glyceraldehyde 3-phosphate + glycerone phosphate | intracellular | 4.1.2.13 | Mlut_02060 or Mlut_18420 or MetaCyc_GHH6_206_MONOMER or MetaCyc_GHH6_1839_MONOMER | -
MNXR5115_i: D-glyceraldehyde-3-phosphate aldose-ketose-isomerase | glycerone phosphate <-> D-glyceraldehyde 3-phosphate | intracellular | 5.3.1.1 | Mlut_11370 or MetaCyc_GHH6_1134_MONOMER | -
MNXR2185_i: D-Fructose 1-phosphate D-glyceraldehyde-3-phosphate-lyase | D-glyceraldehyde + glycerone phosphate <-> D-fructofuranose 1-phosphate(2-) | intracellular | 4.1.2.13 | Mlut_02060 or Mlut_18420 or MetaCyc_GHH6_206_MONOMER | -
MNXR39694_i: ATP:D-fructose-6-phosphate 1-phosphotransferase | H(+) + D-fructofuranose 1,6-bisphosphate(4-) + ADP <-> ATP + beta-D-fructofuranose 6-phosphate(2-) | intracellular | 2.7.1.11 | Mlut_17370 or Mlut_05200 or MetaCyc_GHH6_1734_MONOMER | -
MNXR39683_i: D-Fructose-1,6-bisphosphate 1-phosphohydrolase | H2O + D-fructofuranose 1,6-bisphosphate(4-) <-> beta-D-fructofuranose 6-phosphate(2-) + phosphate | intracellular | 3.1.3.11 | Mlut_05200 or Mlut_17370 or MetaCyc_GHH6_438_MONOMER or MetaCyc_GHH6_519_MONOMER or MetaCyc_GHH6_594_MONOMER | -
MNXR35952_i: ATP:D-fructose 6-phosphotransferase | H(+) + ADP + beta-D-fructofuranose 6-phosphate(2-) <-> beta-D-fructofuranose + ATP | intracellular | 2.7.1.1, 2.7.1.4 | Mlut_00940 | -
MNXR35641_i: D-mannose-6-phosphate aldose-ketose-isomerase | beta-D-fructofuranose 6-phosphate(2-) <-> D-mannopyranose 6-phosphate(2-) | intracellular | 5.3.1.8 | Mlut_05210 or MetaCyc_GHH6_520_MONOMER | -
MNXR4351_i: D-mannose 6-phosphate 1,6-phosphomutase | alpha-D-mannose 1-phosphate(2-) <-> D-mannopyranose 6-phosphate(2-) | intracellular | 5.4.2.8 | Mlut_03540 or Mlut_05600 or MetaCyc_GHH6_353_MONOMER or MetaCyc_GHH6_559_MONOMER | -
MNXR39690_i: diphosphate:D-fructose-6-phosphate 1-phosphotransferase | H(+) + D-fructofuranose 1,6-bisphosphate(4-) + phosphate <-> diphosphate(3-) + beta-D-fructofuranose 6-phosphate(2-) | intracellular | 2.7.1.90 | Mlut_05200 or Mlut_17370 or MetaCyc_GHH6_1734_MONOMER | -
MNXR35756_i: beta-D-fructose-2,6-bisphosphate 2-phosphohydrolase | H2O + beta-D-fructofuranose 2,6-bisphosphate(4-) <-> beta-D-fructofuranose 6-phosphate(2-) + phosphate | intracellular | 3.1.3.25, 3.1.3.46 | MetaCyc_GHH6_1017_MONOMER or MetaCyc_GHH6_1598_MONOMER or MetaCyc_GHH6_1795_MONOMER | -
MNXR3412_i: GTP:alpha-D-mannose-1-phosphate guanylyltransferase | H(+) + GTP + alpha-D-mannose 1-phosphate(2-) <-> diphosphate(3-) + GDP-alpha-D-mannose | intracellular | 2.7.7.13 | Mlut_04860 or MetaCyc_GHH6_485_MONOMER | -
MNXR55693_i: GDP:D-mannose-1-phosphate guanylyltransferase | H(+) + GDP-alpha-D-mannose + phosphate <-> H(+) + GDP(2-) + alpha-D-mannose 1-phosphate(2-) | intracellular | 2.7.7.22 | Mlut_04860 or MetaCyc_GHH6_485_MONOMER | -